MetaCyc:TCA cycle variation V (plant) in an organism or community that the file does not name
Subsystem of Model Exported from COBRA Toolbox (emilpaulitz/PCM), a genome-scale metabolic model of an organism or community that the file does not name. It holds 10 reactions and 2 genes.

reaction | equation | compartment | EC | gene rule | PMID
2-oxoglutarate:NAD+ 2-oxidoreductase (CoA-succinylating); | alpha-Ketoglutarate, 2-Oxoglutarate + CoA + NAD+ + 0.447453 prot_standard => NADH + Succinyl-CoA + CO2, carbon dioxide | chloroplast | 1.2.1.105 | - | -
pyruvate:NAD+ 2-oxidoreductase (CoA-acetylating); | Pyruvate + CoA + NAD+ + 0.447453 prot_standard => NADH + [FA0705] CoA 2:0 [Acetyl coenzyme A] + CO2, carbon dioxide | chloroplast | 1.2.1.104 | - | -
acetyl-CoA:oxaloacetate C-acetyltransferase (thioester-hydrolysing) | H2O, water + [FA0705] CoA 2:0 [Acetyl coenzyme A] + Oxaloacetate + 0.447453 prot_standard => H+, proton + Citrate + CoA | chloroplast | 2.3.3.1, 2.3.3.3, 2.3.3.5, 2.3.3.16 | - | -
(S)-malate:NAD+ oxidoreductase (reversible) | NADH + Oxaloacetate + H+, proton + 0.0021426 prot_G00785 => Malate + NAD+ | chloroplast | 1.1.1.37 | ATZin9_3G43100 | -
(S)-malate:NAD+ oxidoreductase (decarboxylating) | Malate + NAD+ + 0.447453 prot_standard => NADH + Pyruvate + CO2, carbon dioxide | chloroplast | 1.1.1.38, 1.1.1.39 | - | -
(S)-malate:NAD+ oxidoreductase | Malate + NAD+ + 0.00206286 prot_G00785 => NADH + Oxaloacetate + H+, proton | chloroplast | 1.1.1.37 | ATZin9_3G43100 | -
(S)-malate hydro-lyase (fumarate-forming) | Malate + 0.447453 prot_standard => H2O, water + Fumarate | chloroplast | 4.2.1.2 | - | -
(S)-malate hydro-lyase (fumarate-forming) (reversible) | H2O, water + Fumarate + 0.447453 prot_standard => Malate | chloroplast | 4.2.1.2 | - | -
citrate hydro-lyase (cis-aconitate-forming) (reversible) | H2O, water + cis-Aconitate + 4.81026 prot_G00605 => Citrate | chloroplast | 4.2.1.3 | ATZin9_2G14970 | -
citrate hydro-lyase (cis-aconitate-forming) | Citrate + 4.7195 prot_G00605 => H2O, water + cis-Aconitate | chloroplast | 4.2.1.3 | ATZin9_2G14970 | -